# Tryptophan metabolism - Herbaspirillum seropedicae Z67
KEGG pathway hsz00380
Organism: Herbaspirillum seropedicae Z67 (Prokaryotes > Bacteria > Betaproteobacteria > Herbaspirillum)
Projected from a reference pathway through KEGG orthologs, so not all of it need apply to this organism.
Class: Metabolism > Amino acid metabolism

## Reactions
  L-Formylkynurenine => L-Kynurenine. L-Formylkynurenine + H2O <=> Formate + L-Kynurenine (R01959, EC 3.5.1.9). Catalysed by arylformamidase: ACP92_05585, ACP92_18225.
  3-Hydroxyanthranilate => Cinnavalininate. 2 3-Hydroxyanthranilate + 4 Oxygen <=> Cinnavalininate + 2 Superoxide + 2 Hydrogen peroxide + 2 H+ (R02670, EC 1.11.1.21). Catalysed by catalase-peroxidase: ACP92_06240.
  Indole-3-acetaldehyde => Indole-3-acetate. Indole-3-acetaldehyde + NAD+ + H2O <=> Indole-3-acetate + NADH + H+ (R02678, EC 1.2.1.3). Catalysed by aldehyde dehydrogenase (NAD+): ACP92_05115, ACP92_11250, ACP92_04810, ACP92_05705.
  (Indol-3-yl)acetamide => Indole-3-acetate. (Indol-3-yl)acetamide + H2O <=> Indole-3-acetate + Ammonia (R03096, EC 3.5.1.4, 3.5.1.-). Catalysed by amidase: ACP92_00055, ACP92_04670, ACP92_06720, amiE (ACP92_13160), ACP92_15075, ACP92_21850, ACP92_02850; indoleacetamide hydrolase: ACP92_12055.
  3-Indoleacetonitrile => (Indol-3-yl)acetamide. (Indol-3-yl)acetamide <=> 3-Indoleacetonitrile + H2O (R04020, EC 4.2.1.84). Catalysed by nitrile hydratase subunit alpha: ACP92_04665; nitrile hydratase subunit beta: ACP92_04660.
  Formylanthranilate => Anthranilate. Formylanthranilate + H2O <=> Formate + Anthranilate (R00988, EC 3.5.1.9). Catalysed by arylformamidase: ACP92_05585, ACP92_18225.
  2-Oxoadipate => Glutaryl-CoA. 2-Oxoadipate + CoA + NAD+ <=> Glutaryl-CoA + CO2 + NADH + H+ (R01933, EC 1.2.1.-). Catalysed by dihydrolipoyl dehydrogenase: ACP92_07305, ACP92_14870; 2-oxoglutarate dehydrogenase E2 component (dihydrolipoamide succinyltransferase): ACP92_14875.
  Crotonoyl-CoA => (S)-3-Hydroxybutanoyl-CoA. (S)-3-Hydroxybutanoyl-CoA <=> Crotonoyl-CoA + H2O (R03026, EC 4.2.1.17). Catalysed by enoyl-CoA hydratase: ACP92_20645, ACP92_19385.
  Acetoacetyl-CoA => Acetyl-CoA. 2 Acetyl-CoA <=> CoA + Acetoacetyl-CoA (R00238, EC 2.3.1.9). Catalysed by acetyl-CoA C-acetyltransferase: ACP92_01180, ACP92_04635, ACP92_20010, ACP92_19050.
  5-Hydroxy-N-formylkynurenine => 5-Hydroxykynurenine. 5-Hydroxy-N-formylkynurenine + H2O <=> 5-Hydroxykynurenine + Formate (R04911, EC 3.5.1.9). Catalysed by arylformamidase: ACP92_05585, ACP92_18225.
  5-Hydroxyindoleacetaldehyde => 5-Hydroxyindoleacetate. 5-Hydroxyindoleacetaldehyde + NAD+ + H2O <=> 5-Hydroxyindoleacetate + H+ + NADH (R04903, EC 1.2.1.3). Catalysed by aldehyde dehydrogenase (NAD+): ACP92_05115, ACP92_11250, ACP92_04810, ACP92_05705.
